# Cardiolipin Biosynthesis CL(i-15:0/i-15:0/i-20:0/i-21:0) (PW453050)

Organism: Homo sapiens
Category: Metabolic

## Summary
Cardiolipin (CL) is an important component of the inner mitochondrial membrane where it constitutes about 20% of the total lipid composition. It is essential for the optimal function of numerous enzymes that are involved in mitochondrial energy metabolism (Wikipedia). Cardiolipin biosynthesis occurs mainly in the mitochondria, but there also exists an alternative synthesis route for CDP-diacylglycerol that takes place in the endoplasmic reticulum. This second route may supplement this pathway. All membrane-localized enzymes are coloured dark green in the image. First, dihydroxyacetone phosphate (or glycerone phosphate) from glycolysis is used by the cytosolic enzyme glycerol-3-phosphate dehydrogenase [NAD(+)] to synthesize sn-glycerol 3-phosphate. Second, the mitochondrial outer membrane enzyme glycerol-3-phosphate acyltransferase esterifies an acyl-group to the sn-1 position of sn-glycerol 3-phosphate to form 1-acyl-sn-glycerol 3-phosphate (lysophosphatidic acid or LPA). Third, the enzyme 1-acyl-sn-glycerol-3-phosphate acyltransferase converts LPA into phosphatidic acid (PA or 1,2-diacyl-sn-glycerol 3-phosphate) by esterifying an acyl-group to the sn-2 position of the glycerol backbone. PA is then transferred to the inner mitochondrial membrane to continue cardiolipin synthesis. Fourth, magnesium-dependent phosphatidate cytidylyltransferase catalyzes the conversion of PA into CDP-diacylglycerol. Fifth, CDP-diacylglycerol--glycerol-3-phosphate 3-phosphatidyltransferase synthesizes phosphatidylglycerophosphate (PGP). Sixth, phosphatidylglycerophosphatase and protein-tyrosine phosphatase dephosphorylates PGP to form phosphatidylglycerol (PG). Last, cardiolipin synthase catalyzes the synthesis of cardiolipin by transferring a phosphatidyl group from a second CDP-diacylglycerol to PG. It requires a divalent metal cation cofactor.

## Proteins
Glycerol-3-phosphate dehydrogenase [NAD(+)], cytoplasmic (GPD1, P21695); 1-Acyl-sn-glycerol-3-phosphate acyltransferase epsilon (AGPAT5, Q9NUQ2); Phosphatidate cytidylyltransferase 2 (CDS2, O95674); CDP-diacylglycerol--glycerol-3-phosphate 3-phosphatidyltransferase, mitochondrial (PGS1, Q32NB8); Phosphatidylglycerophosphatase and protein-tyrosine phosphatase 1 (PTPMT1, Q8WUK0); Cardiolipin synthase (CRLS1, Q9UJA2); Glycerol-3-phosphate acyltransferase

## Genes in the diagram
GPAM

## Metabolites
CDP-DG(i-15:0/i-15:0); CDP-DG(i-20:0/i-21:0); Coenzyme A; Cytidine monophosphate; Cytidine triphosphate; Dihydroxyacetone phosphate; Glycerol 3-phosphate; Hydrogen Ion; Isopentadecanoyl-CoA; LysoPA(i-15:0/0:0); NAD; NADH; PA(i-15:0/i-15:0); PG(16:0/16:0); Phosphate; Pyrophosphate; Water

## Reactions among these elements
1. Dihydroxyacetone phosphate + NADH => Glycerol 3-phosphate + NAD; enzyme: Glycerol-3-phosphate dehydrogenase [NAD(+)], cytoplasmic (GPD1)
2. Isopentadecanoyl-CoA + Glycerol 3-phosphate => Coenzyme A + LysoPA(i-15:0/0:0); enzyme: Glycerol-3-phosphate acyltransferase

## References
PMID 16678169, PMID 21173190, PMID 18238778, PMID 16460752